GCF_000203855.3_ASM20385v3_genomic (zimmmermann-kogadeeva-group/GEMsembler): nitrate reduction VIIIb (dissimilatory)
Organism: an organism or community that the file does not name
3 reactions and 4 genes.

reaction | equation | compartment | EC | gene rule | PMID
NADH:ubiquinone oxidoreductase | H+ + NADH + Q → NAD + QH2 | cytosol | 1.6.5.9 | NC_004567.2_288949_290124 or NC_004567.2_2750380_2751255 | -
NarA | Ubiquinol-8 + Nitrate → H2O + Nitrite + Ubiquinone-8 | cytosol | 1.7.5.1 | NC_004567.2_1368150_1371818 and NC_004567.2_1371811_1373289 | -
DPNH-coenzyme Q reductase | H+ + NADH + Ubiquinone-8 → NAD + Ubiquinol-8 | cytosol | 1.6.5.9 | NC_004567.2_288949_290124 | -